One subsystem of Gut microbiome atlas model msp_0158, a genome-scale metabolic model of [Eubacterium] sp. CAG:252 (metagenomic species pangenome msp_0158): 3 reactions.
The model file names no subsystems; reactions are grouped by the subsystem or pathway that their identifiers have in BiGG, VMH, KEGG or MetaCyc, so a group may be only a fragment of its pathway.

reaction | equation | compartment | EC | gene rule | PMID
Farnesyl-diphosphate:farnesyl-diphosphate farnesyltransferase | 2 Farnesyldiphosphate => PPi + Presqualene diphosphate | cytosol | 2.5.1.21 | - | -
Presqualene diphosphate:farnesyl-diphosphate farnesyltransferase | NADPH + H+ + Presqualene diphosphate => NADP + PPi + Supraene | cytosol | 2.5.1.21 | - | -
rxn07325 | NADP + 4alpha-Methylzymosterol-4-carboxylate <=> NADPH + CO2 + 3-Keto-4-methylzymosterol | cytosol | 1.1.1.170 | - | -

Subsystem: Steroid biosynthesis